# Cardiolipin Biosynthesis CL(15:1(11Z)/15:1(11Z)/16:1(9Z)/20:0) (PW011860)

Organism: Saccharomyces cerevisiae S288C
Source: YMDB

## Reactions of these enzymes among the pathway's metabolites
1. PA(15:1(11Z)/15:1(11Z)) + Hydrogen Ion + Cytidine triphosphate => Pyrophosphate + CDP-DG(15:1(11Z)/15:1(11Z)); enzyme: Phosphatidate cytidylyltransferase (CDS1), Phosphatidate cytidylyltransferase, mitochondrial (TAM41)
2. CDP-DG(15:1(11Z)/15:1(11Z)) + Glycerol 3-phosphate => PGP(15:1(11Z)/15:1(11Z)) + Hydrogen Ion + Cytidine monophosphate; enzyme: CDP-diacylglycerol--glycerol-3-phosphate 3-phosphatidyltransferase (PGS1)
3. PGP(15:1(11Z)/15:1(11Z)) + Water => Phosphate + PG(15:1(11Z)/15:1(11Z)); enzyme: Phosphatidylglycerophosphatase GEP4, mitochondrial (GEP4)
4. PG(15:1(11Z)/15:1(11Z)) + CDP-DG(16:1(9Z)/20:0) => Cytidine monophosphate + Hydrogen Ion + CL(15:1(11Z)/15:1(11Z)/16:1(9Z)/20:0); enzyme: Cardiolipin synthase (CRD1)
5. CL(15:1(11Z)/15:1(11Z)/16:1(9Z)/20:0) => 1-MLCL(0:0/16:0/16:0/16:0); enzyme: Cld1p (N1P9W4)
6. 2-MLCL(16:0/16:0/16:0/0:0) => CL(15:1(11Z)/15:1(11Z)/16:1(9Z)/20:0); enzyme: Taz1p (N1NWI7)

## Proteins
Probable 1-acyl-sn-glycerol-3-phosphate acyltransferase (SLC1, YDL052C, P33333); Glycerol-3-phosphate O-acyltransferase 1 (GPT1, YBL011W, P32784); Glycerol-3-phosphate O-acyltransferase 2 (GPT2, YKR067W, P36148); Lysophospholipid acyltransferase (ALE1, YOR175C, Q08548); CDP-diacylglycerol--glycerol-3-phosphate 3-phosphatidyltransferase (PGS1, YCL004W, P25578); Phosphatidate cytidylyltransferase (CDS1, YBR029C, P38221); Cardiolipin synthase (CRD1, YDL142C, Q07560); Lipase 5 (TGL5, YOR081C, Q12043); Lipase 4 (TGL4, YKR089C, P36165); Phosphatidylglycerophosphatase GEP4, mitochondrial (GEP4, YHR100C, P38812); Taz1p (N1NWI7); Cld1p (N1P9W4); Mitochondrial distribution and morphology protein 35 (MDM35, YKL053C-A, O60200); Mitochondrial distribution and morphology protein 10 (MDM10, YAL010C, P18409); Maintenance of mitochondrial morphology protein 1 (MMM1, YLL006W, P41800); Mitochondrial distribution and morphology protein 34 (MDM34, YGL219C, P53083); Phosphatidate cytidylyltransferase, mitochondrial (TAM41, YGR046W, P53230); Protein UPS1, mitochondrial (UPS1, YLR193C, Q05776); Lysophosphatidic acid:oleoyl-CoA acyltransferase 1 (LOA1, YPR139C, Q06508); Mitochondrial distribution and morphology protein 12 (MDM12, YOL009C, Q92328)

## Metabolites
Coenzyme A; Glycerol 3-phosphate; Pyrophosphate; LPA(16:0/0:0); Cytidine triphosphate; Palmityl-CoA; Dihydroxyacetone phosphate; Cytidine monophosphate; NADPH; NADP; hexadec-2-enoyl-CoA; palmitoyl-CoA; hydron; water; phosphate; PA(16:0/16:1(9Z)); CL(15:1(11Z)/15:1(11Z)/16:1(9Z)/20:0); 1-MLCL(0:0/16:0/16:0/16:0); 2-MLCL(16:0/16:0/16:0/0:0); CDP-DG(15:1(11Z)/15:1(11Z)); CDP-DG(16:1(9Z)/20:0); PA(15:1(11Z)/15:1(11Z)); PGP(15:1(11Z)/15:1(11Z)); PG(15:1(11Z)/15:1(11Z)); Glycerone phosphate